Methionine Metabolism in Bifidobacterium dentium JCM 1195 DSM 20436
Subsystem of EMBL GEMs Bifidobacterium dentium JCM 1195 DSM 20436, a genome-scale metabolic model of Bifidobacterium dentium JCM 1195 DSM 20436. It holds 22 reactions and 12 genes.
The model file names no subsystems; reactions are grouped by the subsystem or pathway that their identifiers have in BiGG, VMH, KEGG or MetaCyc, so a group may be only a fragment of its pathway.

reaction | equation | compartment | EC | gene rule | PMID
AHCi: Adenosylhomocysteinase | S-Adenosyl-L-homocysteine + H2O <-> Adenosine + L-Homocysteine | cytosol | 3.3.1.1 | BBDE_RS02310 [WP_003837302_1] | -
CYSTS: Cystathionine beta synthase | L-Homocysteine + L-Serine -> L-Cystathionine + H2O | cytosol | 4.2.1.22 | BBDE_RS03260 [WP_003836955_1] | -
CYSTGL: Cystathionine g lyase | L-Cystathionine + H2O -> 2-Oxobutanoate + L-Cysteine + Ammonium | cytosol | 4.4.1.1 | BBDE_RS03400 [WP_003836911_1] | -
METB1: Metb1 | L-Cysteine + O Acetyl L homoserine -> Acetate + L-Cystathionine + H+ | cytosol | 2.5.1.48 | BBDE_RS03400 [WP_003836911_1] | -
CYSTL: Cystathionine b-lyase | L-Cystathionine + H2O -> L-Homocysteine + Ammonium + Pyruvate | cytosol | 4.4.1.8 | BBDE_RS03400 [WP_003836911_1] or BBDE_RS00245 [WP_003838039_1] | -
HCYSMT2: Homocysteine Methyltransferase | L-Homocysteine + S-Methyl-L-methionine -> H+ + 2 L-Methionine | cytosol | 2.1.1.10 | - | -
METAT: Methionine adenosyltransferase | ATP + H2O + L-Methionine -> S-Adenosyl-L-methionine + Phosphate + Diphosphate | cytosol | 2.5.1.6 | metK [WP_003840833_1] | -
METGL: Methionine g lyase | H2O + L-Methionine -> 2-Oxobutanoate + Ammonium + Methanethiol | cytosol | 4.4.1.11 | BBDE_RS01965 [WP_003837411_1] | -
METOX2s: Methionine oxidation 2 (spontaneous) | Hydrogen peroxide + L-Methionine -> H2O + L-methionine-R-sulfoxide | cytosol | - | none (spontaneous) | -
METSOXR2: L-methionine-R-sulfoxide reductase | L-methionine-R-sulfoxide + Reduced thioredoxin -> H2O + L-Methionine + Oxidized thioredoxin | cytosol | 1.8.4.14 | - | -
METS: Methionine synthase | 5-Methyltetrahydrofolate + L-Homocysteine -> H+ + L-Methionine + 5,6,7,8-Tetrahydrofolate | cytosol | 2.1.1.13 | metE [WP_003840247_1] | -
METS_1: METS | 5-Methyltetrahydrofolate + L-Homocysteine -> L-Methionine + 5,6,7,8-Tetrahydrofolate | cytosol | 2.1.1.13 | metE [WP_003840247_1] | -
SHSL1: O-succinylhomoserine lyase (L-cysteine) | L-Cysteine + O-Succinyl-L-homoserine -> L-Cystathionine + H+ + Succinate | cytosol | 2.5.1.48 | BBDE_RS03400 [WP_003836911_1] or BBDE_RS03950 [WP_003840723_1] | -
AHCYSNS: S-adenosylhomocysteine nucleosidase | S-Adenosyl-L-homocysteine + H2O -> Adenine + S-Ribosyl-L-homocysteine | cytosol | 3.2.2.9 | mtnN [WP_003837455_1] | -
RHCCE: S-ribosylhomocysteine cleavage enzyme | S-Ribosyl-L-homocysteine -> 4,5-dihydroxy-2,3-pentanedione + L-Homocysteine | cytosol | 4.4.1.21 | BBDE_RS03275 [WP_003836951_1] | -
DHPTDCs2: 4,5-dihydroxy-2,3-pentanedione cyclization (spontaneous) | 4,5-dihydroxy-2,3-pentanedione -> (2R,4S)-2-methyl-2,4-dihydroxydihydrofuran-3-one | cytosol | - | none (spontaneous) | -
MTHTHFSs: (2R,4S)-2-methyl-2,3,3,4-tetrahydroxytetrahydrofuran synthesis (spontaneous) | H2O + (2R,4S)-2-methyl-2,4-dihydroxydihydrofuran-3-one -> (2R,4S)-2-methyl-2,3,3,4-tetrahydroxytetrahydrofuran | cytosol | - | none (spontaneous) | -
HSERTA: Homoserine O trans acetylase | Acetyl-CoA + L-Homoserine <-> CoA + O Acetyl L homoserine | cytosol | 2.3.1.31 | BBDE_RS09380 [WP_003838694_1] or BBDE_RS03950 [WP_003840723_1] | -
AHSERL2: O acetylhomoserine  thiol  lyase | Hydrogen sulfide + O Acetyl L homoserine -> Acetate + H+ + L-Homocysteine | cytosol | 2.5.1.49 | BBDE_RS03400 [WP_003836911_1] or BBDE_RS03950 [WP_003840723_1] or BBDE_RS02740 [WP_012901913_1] | -
HSST: Homoserine O-succinyltransferase | L-Homoserine + Succinyl-CoA -> CoA + O-Succinyl-L-homoserine | cytosol | 2.3.1.46 | BBDE_RS09380 [WP_003838694_1] | -
SHSL2r: O-succinylhomoserine lyase (H2S) | Hydrogen sulfide + O-Succinyl-L-homoserine -> H+ + L-Homocysteine + Succinate | cytosol | 2.5.1.48 | BBDE_RS03400 [WP_003836911_1] or BBDE_RS03950 [WP_003840723_1] | -
SHSL4r: O succinylhomoserine lyase  elimination   reversible | H2O + O-Succinyl-L-homoserine -> 2-Oxobutanoate + H+ + Ammonium + Succinate | cytosol | 4.2.99.9 | BBDE_RS03400 [WP_003836911_1] | -